A KEGG organism pathway
Organism: Streptococcus suis SC070731 (serotype 2) (Prokaryotes > Bacteria > Bacilli > Streptococcus)
Derived from the reference map by orthology, which does not show that the pathway is active here.

[Reactions]
* Acrylamide => Acrylic acid. Acrylic acid + Ammonia <=> Acrylamide + H2O (R05551, EC 3.5.1.4). Catalysed by amidase: NJAUSS_0291.
* 2-Phenylacetamide => Phenylacetic acid. 2-Phenylacetamide + H2O <=> Phenylacetic acid + Ammonia (R02540, EC 3.5.1.4). Catalysed by amidase: NJAUSS_0291.

This pathway is Styrene degradation - Streptococcus suis SC070731 (serotype 2).
KEGG pathway ssus00643
Class: Metabolism > Xenobiotics biodegradation and metabolism
